Organism: Mus musculus
Category: Metabolic
Propagated by homology from PW038249

Description
A triglyceride (TG, triacylglycerol, TAG, or triacylglyceride) is an ester derived from glycerol and three fatty acids. Triglycerides are the main constituents of body fat in humans and other animals, as well as vegetable fat. They are also present in the blood to enable the bidirectional transference of adipose fat and blood glucose from the liver, and are a major component of human skin oils. (Wikipedia) De novo biosynthesis of triglycerides is also known as the phosphatidic acid pathway, and it is mainly associated with the liver and adipose tissue. All membrane-localized enzymes are coloured dark green in the image. First, dihydroxyacetone phosphate (or glycerone phosphate) from glycolysis is used by the cytosolic enzyme glycerol-3-phosphate dehydrogenase [NAD(+)] to synthesize sn-glycerol 3-phosphate. Second, the mitochondrial outer membrane enzyme glycerol-3-phosphate acyltransferase esterifies an acyl-group to the sn-1 position of sn-glycerol 3-phosphate to form 1-acyl-sn-glycerol 3-phosphate (lysophosphatidic acid or LPA). The next three steps are localized to the endoplasmic reticulum membrane. The enzyme 1-acyl-sn-glycerol-3-phosphate acyltransferase converts LPA into phosphatidic acid (1,2-diacyl-sn-glycerol 3-phosphate) by esterifying an acyl-group to the sn-2 position of the glycerol backbone. Next, magnesium-dependent phosphatidate phosphatase catalyzes the conversion of phosphatidic acid into diacylglycerol. Last, the enzyme diacylglycerol O-acyltransferase synthesizes triacylglycerol from diacylglycerol and a fatty acyl-CoA.

Reactions among these elements
1. Dihydroxyacetone phosphate + NADH => Glycerol 3-phosphate + NAD; enzyme: Glycerol-3-phosphate dehydrogenase [NAD(+)], cytoplasmic (Gpd1)
2. Octanoyl-CoA + Glycerol 3-phosphate => Coenzyme A + LysoPA(8:0/0:0); enzyme: Glycerol-3-phosphate acyltransferase (Gpam)
3. LysoPA(8:0/0:0) + Docosanoyl-CoA => Coenzyme A + PA(8:0/22:0); enzyme: 1-Acyl-sn-glycerol-3-phosphate acyltransferase
4. PA(8:0/22:0) + Water => DG(8:0/22:0/0:0) + Phosphate; enzyme: Phosphatidate phosphatase
5. DG(8:0/22:0/0:0) + Isopentadecanoyl-CoA => TG(8:0/22:0/i-15:0) + Coenzyme A; enzyme: Diacylglycerol O-acyltransferase

Proteins
Glycerol-3-phosphate dehydrogenase [NAD(+)], cytoplasmic (Gpd1, P13707)

Metabolites
Coenzyme A; DG(8:0/22:0/0:0); Dihydroxyacetone phosphate; Docosanoyl-CoA; Glycerol 3-phosphate; Hydrogen Ion; Isopentadecanoyl-CoA; LysoPA(8:0/0:0); NAD; NADH; Octanoyl-CoA; PA(8:0/22:0); Phosphate; TG(8:0/22:0/i-15:0); Water

Pathway: De Novo Triacylglycerol Biosynthesis TG(8:0/22:0/i-15:0) (PW147474)